One subsystem of Path2Models BMID000000140784, a genome-scale metabolic model of Bacillus clausii (strain KSM-K16): 8 reactions and 6 genes.
The model assigns no subsystems; reactions are grouped by the KEGG pathway of their KEGG reaction, so a group may be only a fragment of its pathway. Arrows are two-way because the pipeline did not curate directions.

- Bis(4-hydroxyphenyl)methane <=> Bis(4-hydroxyphenyl)methanol in the intracellular. R09102 (EC 1.14.-.-), encoded by ABC0972.
- 4,4'-Dihydroxybenzophenone <=> 4-Hydroxyphenyl-4-hydroxybenzoate in the intracellular. R09104 (EC 1.14.-.-), encoded by ABC0972.
- H(+) + 4-hydroxybenzoate + hydroquinone <=> 4-Hydroxyphenyl-4-hydroxybenzoate + H2O in the intracellular. R09105 (EC 3.1.1.-), encoded by ABC3499.
- H2O + 2,2-bis(4-hydroxyphenyl)-1-propanol + NAD(+) <=> H(+) + NADH(2-) + bisphenol A + dioxygen in the intracellular. R06884 (EC 1.14.13.-), encoded by ABC3398.
- H2O + 1,2-bis(4-hydroxyphenyl)propan-2-ol + NAD(+) <=> H(+) + NADH(2-) + bisphenol A + dioxygen in the intracellular. R06883 (EC 1.14.-.-), encoded by ABC0972.
- H2O + 2,3-Bis(4-hydroxyphenyl)-1,2-propanediol + NAD(+) <=> H(+) + NADH(2-) + 2,2-bis(4-hydroxyphenyl)-1-propanol + dioxygen in the intracellular. R06888 (EC 1.14.-.-), encoded by ABC0972.
- H(+) + NADH(2-) + 4'-hydroxyacetophenone <=> 4-(1-hydroxyethyl)phenol + NAD(+) in the intracellular. R06891 (EC 1.1.1.-), encoded by ABC0438 or ABC0630 or ABC2908.
- H2O + NADP(+) + 4-(1-hydroxyethyl)phenol <=> H(+) + dioxygen + NADPH + 4-ethylphenol in the intracellular. R06890 (EC 1.14.13.-), encoded by ABC3398.

Genes: ABC3398, ABC0972, ABC3499, ABC0438, ABC0630, ABC2908

Subsystem: Bisphenol degradation